AGORA2 Klebsiella pneumoniae subsp pneumoniae KPNIH6: Lipopolysaccharide biosynthesis
Organism: Klebsiella pneumoniae subsp pneumoniae KPNIH6
30 reactions and 32 genes.
Reactions are grouped by the subsystem they have in other AGORA2 strains.

1. 3-deoxy-D-manno-octulosonic-acid 8-phosphate synthease, reversible (KDOPSr), EC 2.5.1.55
   D-Arabinose 5-phosphate + H2O + Phosphoenolpyruvate <-> 3-Deoxy-D-manno-octulosonate 8-phosphate + phosphate  (cytoplasm)
   Genes: KPNIH6_RS04610

2. 3-deoxy-manno-octulosonate-8-phosphatase (KDOPP), EC 3.1.3.45
   H2O + 3-Deoxy-D-manno-octulosonate 8-phosphate -> 3-Deoxy-D-manno-2-octulosonate + phosphate  (cytoplasm)
   Genes: KPNIH6_RS24950 or WP_002918405.1

3. 3-deoxy-manno-octulosonate cytidylyltransferase (KDOCT2), EC 2.7.7.38
   CTP + 3-Deoxy-D-manno-2-octulosonate -> CMP-3-deoxy-D-manno-octulosonate + Diphosphate  (cytoplasm)
   Genes: KPNIH6_RS26555 or WP_002898180.1 or WP_002889318.1 or KPNIH6_RS08755

4. 3-deoxy-D-manno-octulosonic acid transferase (CDOSKT), EC 2.4.99.13
   CMP-3-deoxy-D-manno-octulosonate + KDO-lipid IV(A) <-> CMP + H+ + KDO(2)-lipid IV(A)  (cytoplasm)

5. Endotoxin Synthesis (lauroyl transferase) (EDTXS1), EC 2.3.1.-
   Dodecanoyl-ACP (n-C12:0ACP) + KDO(2)-lipid IV(A) -> acyl carrier protein + KDO(2)-lipid IV(A) with laurate  (cytoplasm)
   Genes: KPNIH6_RS27110 or KPNIH6_RS27550 or KPNIH6_RS12420 or KPNIH6_RS11690 or WP_004150825.1 or WP_002892400.1

6. Endotoxin Synthesis (myristoyl transferase) (EDTXS2), EC 2.3.1.-
   KDO(2)-lipid IV(A) with laurate + Myristoyl-ACP (n-C14:0ACP) -> acyl carrier protein + KDO(2)-lipid (A)  (cytoplasm)
   Genes: WP_002911442.1

7. heptosyltransferase I (LPS core synthesis) (HEPT1), EC 2.4.1.-
   ADP-L-glycero-D-manno-heptose + KDO(2)-lipid (A) -> ADP + H+ + heptosyl-kdo2-lipidA  (cytoplasm)
   Genes: KPNIH6_RS06170

8. heptosyltransferase II (LPS core synthesis) (HEPT2), EC 2.4.1.-
   ADP-L-glycero-D-manno-heptose + heptosyl-kdo2-lipidA -> ADP + H+ + heptosyl-heptosyl-kdo2-lipidA  (cytoplasm)
   Genes: KPNIH6_RS06175

9. LPS heptose kinase I (LPS core synthesis) (HEPK1), EC 2.7.1.166
   ATP + heptosyl-heptosyl-kdo2-lipidA -> ADP + H+ + phospho-heptosyl-heptosyl-kdo2-lipidA  (cytoplasm)

10. heptosyltransferase III (LPS core synthesis) (HEPT3), EC 2.4.1.-
   ADP-L-glycero-D-manno-heptose + phospho-heptosyl-heptosyl-kdo2-lipidA -> ADP + H+ + heptosyl-phospho-heptosyl-heptosyl-kdo2-lipidA  (cytoplasm)
   Genes: KPNIH6_RS06145

11. LPS heptose kinase II (LPS core synthesis) (HEPK2), EC 2.7.1.167
   ATP + heptosyl-phospho-heptosyl-heptosyl-kdo2-lipidA -> ADP + H+ + phospho-heptosyl-phospho-heptosyl-heptosyl-kdo2-lipidA  (cytoplasm)

12. 3-deoxy-D-manno-octulosonic acid transferase III (LPS core biosynthesis) (MOAT3C), EC 2.4.99.12
   CMP-3-deoxy-D-manno-octulosonate + phospho-heptosyl-phospho-heptosyl-heptosyl-kdo2-lipidA -> CMP + H+ + kdo-phospho-heptosyl-phospho-heptosyl-heptosyl-kdo2-lipidA  (cytoplasm)
   Genes: KPNIH6_RS06165

13. rhamnosyltransferase I (LPS core biosynthesis) (RHAT1), EC 2.4.1.-
   dTDP-L-rhamnose + kdo-phospho-heptosyl-phospho-heptosyl-heptosyl-kdo2-lipidA -> dTDP + H+ + inner core oligosaccharide lipid A (E coli)  (cytoplasm)

14. glucosyltransferase I (LPS core synthesis) (GLCTR1), EC 2.4.1.-
   inner core oligosaccharide lipid A (E coli) + UDPglucose -> glucosyl-inner core oligosaccharide lipid A + H+ + UDP  (cytoplasm)
   Genes: KPNIH6_RS06140

15. galactosyltransferase I (LPS core synthesis) (GALT1), EC 2.4.1.-
   glucosyl-inner core oligosaccharide lipid A + UDPglucose -> galactosyl-glucosyl-inner core oligosaccharide lipid A + H+ + UDP  (cytoplasm)

16. glucosyltransferase II (LPS core synthesis) (GLCTR2), EC 2.4.1.-
   galactosyl-glucosyl-inner core oligosaccharide lipid A + UDPglucose -> glucosyl-galactosyl-glucosyl-inner core oligosaccharide lipid A + H+ + UDP  (cytoplasm)

17. glucosyltransferase III (LPS core synthesis) (GLCTR3), EC 2.4.1.-
   glucosyl-galactosyl-glucosyl-inner core oligosaccharide lipid A + UDPglucose -> glucosyl-glucosyl-galactosyl-glucosyl-inner core oligosaccharide lipid A + H+ + UDP  (cytoplasm)

18. heptosyltransferase IV (LPS core synthesis) (HEPT4), EC 2.4.1.56
   ADP-L-glycero-D-manno-heptose + glucosyl-glucosyl-galactosyl-glucosyl-inner core oligosaccharide lipid A -> ADP + core oligosaccharide lipid A + H+  (cytoplasm)

19. 3-deoxy-D-manno-octulosonic acid transferase (MOAT), EC 2.4.99.12
   CMP-3-deoxy-D-manno-octulosonate + 2,3,23-Tetrakis(beta-hydroxymyristoyl)-D-glucosaminyl-1,6-beta-D-glucosamine 1,4-bisphosphate -> CMP + H+ + KDO-lipid IV(A)  (cytoplasm)

20. sedoheptulose 7-phosphate isomerase (reversible) (S7PIr), EC 5.3.1.-
   Sedoheptulose 7-phosphate <-> D-Glycero-D-manno-heptose 7-phosphate  (cytoplasm)

21. D-glycero-D-manno-heptose 7-phosphate kinase (GMHEPK), EC 2.7.1.167, 2.7.7.70
   ATP + D-Glycero-D-manno-heptose 7-phosphate -> ADP + D-Glycero-D-manno-heptose 1,7-bisphosphate + H+  (cytoplasm)

22. D-glycero-D-manno-heptose 1,7-bisphosphate phosphatase (GMHEPPA), EC 3.1.3.82, 3.1.3.83
   D-Glycero-D-manno-heptose 1,7-bisphosphate + H2O -> D-Glycero-D-manno-heptose 1-phosphate + phosphate  (cytoplasm)
   Genes: KPNIH6_RS08885 or WP_002911505.1

23. D-glycero-D-manno-hepose 1-phosphate adenyltransferase (GMHEPAT), EC 2.7.1.167, 2.7.7.70
   ATP + D-Glycero-D-manno-heptose 1-phosphate + H+ -> ADP-D-glycero-D-manno-heptose + Diphosphate  (cytoplasm)

24. ADP-D-glycero-D-manno-heptose epimerase (AGMHE), EC 5.1.3.20
   ADP-D-glycero-D-manno-heptose -> ADP-L-glycero-D-manno-heptose  (cytoplasm)
   Genes: KPNIH6_RS06180

25. dTDP-4-dehydrorhamnose reductase, reversible (TDPDRRr), EC 1.1.1.133
   dTDP-4-dehydro-6-deoxy-L-mannose(2-) + H+ + NADPH <-> dTDP-L-rhamnose + NADP+  (cytoplasm)
   Genes: KPNIH6_RS01105 or KPNIH6_RS01105

26. UDP-3-O-acetylglucosamine deacetylase (UHGADA), EC 3.5.1.108
   H2O + UDP-3-O-(3-hydroxytetradecanoyl)-N-acetylglucosamine -> Acetate + UDP-3-O-(3-hydroxytetradecanoyl)-D-glucosamine  (cytoplasm)
   Genes: WP_002888632.1 or KPNIH6_RS21900

27. UDP-3-O-(3-hydroxymyristoyl)glucosamine acyltransferase (U23GAAT), EC 2.3.1.191
   (R)-3-Hydroxytetradecanoyl-[acyl-carrier protein] + UDP-3-O-(3-hydroxytetradecanoyl)-D-glucosamine -> acyl carrier protein + H+ + UDP-2,3-bis(3-hydroxytetradecanoyl)glucosamine  (cytoplasm)
   Genes: KPNIH6_RS08775

28. Lipid A disaccaride synthase (LPADSS), EC 2.4.1.182
   2,3-Bis(3-hydroxytetradecanoyl)-beta-D-glucosaminyl 1-phosphate + UDP-2,3-bis(3-hydroxytetradecanoyl)glucosamine -> H+ + Lipid A Disaccharide + UDP  (cytoplasm)
   Genes: KPNIH6_RS08790 or WP_002889374.1

29. Tetraacyldisaccharide 4kinase (TDSK), EC 2.7.1.130
   ATP + Lipid A Disaccharide -> ADP + H+ + 2,3,23-Tetrakis(beta-hydroxymyristoyl)-D-glucosaminyl-1,6-beta-D-glucosamine 1,4-bisphosphate  (cytoplasm)
   Genes: KPNIH6_RS26540 or WP_002898174.1

30. UDP-sugar hydrolase (USHD), EC 3.6.1.45
   H2O + UDP-2,3-bis(3-hydroxytetradecanoyl)glucosamine -> 2 H+ + 2,3-Bis(3-hydroxytetradecanoyl)-beta-D-glucosaminyl 1-phosphate + UMP  (cytoplasm)
   Genes: KPNIH6_RS23020 or WP_004151320.1

Genes: KPNIH6_RS06180, KPNIH6_RS27110, KPNIH6_RS27550, KPNIH6_RS12420, KPNIH6_RS11690, WP_004150825.1, WP_002892400.1, WP_002911442.1, KPNIH6_RS06140, KPNIH6_RS08885, WP_002911505.1, KPNIH6_RS06170, KPNIH6_RS06175, KPNIH6_RS06145, KPNIH6_RS26555, WP_002898180.1, WP_002889318.1, KPNIH6_RS08755, KPNIH6_RS24950, WP_002918405.1, KPNIH6_RS04610, KPNIH6_RS08790, WP_002889374.1, KPNIH6_RS06165, KPNIH6_RS01105, KPNIH6_RS26540, WP_002898174.1, KPNIH6_RS08775, WP_002888632.1, KPNIH6_RS21900, KPNIH6_RS23020, WP_004151320.1